Ether lipid metabolism - Vreelandella neptunia MSP3
KEGG pathway half00565
Organism: Vreelandella neptunia MSP3 (Prokaryotes > Bacteria > other Gammaproteobacteria > Vreelandella)
The steps and any description are KEGG's general ones. This genome's genes are matched to them by orthology.
Only part of this genome's gene assignments is listed here.
Class: Metabolism > Lipid metabolism

## Reactions
- O-1-Alk-1-enyl-2-acyl-sn-glycero-3-phosphoethanolamine => 1-(1-Alkenyl)-sn-glycero-3-phosphoethanolamine. O-1-Alk-1-enyl-2-acyl-sn-glycero-3-phosphoethanolamine + H2O <=> 1-(1-Alkenyl)-sn-glycero-3-phosphoethanolamine + Carboxylate (R07379, EC 3.1.1.4). Catalysed by phospholipase A1/A2: QEN58_12395.
- 1-Radyl-2-acyl-sn-glycero-3-phosphocholine => 1-Organyl-2-lyso-sn-glycero-3-phosphocholine. 1-Radyl-2-acyl-sn-glycero-3-phosphocholine + H2O <=> 1-Organyl-2-lyso-sn-glycero-3-phosphocholine + Carboxylate (R07387, EC 3.1.1.4). Catalysed by phospholipase A1/A2: QEN58_12395.
